Exopolysaccharide biosynthesis - Lactiplantibacillus plantarum ST-III
KEGG pathway lps00543
Organism: Lactiplantibacillus plantarum ST-III (Prokaryotes > Bacteria > Bacilli > Lactiplantibacillus)
The steps and any description are KEGG's general ones. This genome's genes are matched to them by orthology.
Class: Metabolism > Glycan biosynthesis and metabolism

Genes
  tagO (LPST_C0559): undecaprenyl-phosphate N-acetyl-glucosaminyl transferase [K02851; EC 2.7.8.33, 2.7.8.35]
  ica1 (LPST_C1202): glycosyltransferase [K11936; EC 2.4.1.-]
  ica2 (LPST_C1768): glycosyltransferase (putative) [K11936; EC 2.4.1.-]
  ica3 (LPST_C2231): glycosyltransferase (putative) [K11936; EC 2.4.1.-]
  cysE (LPST_C0207): serine O-acetyltransferase [K00640; EC 2.3.1.30]
